tRNA methylation (yeast) in Ectocarpus
Subsystem of phaeogem Ectocarpus sp2 MALE, a genome-scale metabolic model of Ectocarpus. It holds 11 reactions and 21 genes.

reaction | equation | compartment | EC | gene rule | PMID
S-adenosyl-L-methionine:tRNA (cytosine34-C5)-methyltransferase | S-adenosyl-L-methionine + a cytosine34 in tRNA precursor -> S-adenosyl-L-homocysteine + a 5 methylcytosine34 in tRNA precursor + H+ | cytosol | - | (Ecto_sp2_M_contig25779_7167_1 and Ecto_sp2_M_contig18090_4792_1) or (Ecto_sp2_M_contig5633_12288_1) or (Ecto_sp2_M_contig25779_7167_1) or (Ecto_sp2_M_contig18090_4792_1) | -
S-adenosyl-L-methionine:tRNA (cytosine-C5)-methyltransferase | S-adenosyl-L-methionine + a cytosine40 in tRNA precursor -> S-adenosyl-L-homocysteine + a 5 methylcytosine40 in tRNA precursor + H+ | cytosol | - | Ecto_sp2_M_contig5633_12288_1 | -
S-adenosyl-L-methionine:tRNA (cytosine-C5)-methyltransferase | S-adenosyl-L-methionine + a cytosine48 in tRNA -> S-adenosyl-L-homocysteine + a 5-methylcytosine48 in tRNA + H+ | cytosol | - | Ecto_sp2_M_contig5633_12288_1 | -
S-adenosyl-L-methionine:tRNA (cytosine-C5)-methyltransferase | S-adenosyl-L-methionine + a cytosine49 in tRNA -> S-adenosyl-L-homocysteine + a 5-methylcytosine49 in tRNA + H+ | cytosol | - | Ecto_sp2_M_contig5633_12288_1 | -
S-adenosyl-L-methionine:tRNA (cytidine32/guanosine34-2'-O)-methyltransferase | S-adenosyl-L-methionine + a guanosine34 in tRNA -> a 2'-O-methylguanosine34 in tRNA + S-adenosyl-L-homocysteine + H+ | cytosol | - | Ecto_sp2_M_contig416_10167_1 | -
N(2),N(2)-dimethylguanosine tRNA methyltransferase | S-adenosyl-L-methionine + a guanine10 in tRNA -> an N2-methylguanine10 in tRNA + S-adenosyl-L-homocysteine + H+ | cytosol | - | (Ecto_sp2_M_contig442_10551_1) or (Ecto_sp2_M_contig2581_7177_1) | -
S-adenosyl-L-methionine:tRNA (guanine26-N2)-dimethyltransferase | S-adenosyl-L-methionine + a guanine26 in tRNA -> an N2-methylguanine26 in tRNA + S-adenosyl-L-homocysteine + H+ | cytosol | - | (Ecto_sp2_M_contig4874_11202_1) or (Ecto_sp2_M_contig1357_2531_1) or (Ecto_sp2_M_contig1808_4789_1) or (Ecto_sp2_M_contig12847_2085_1 and Ecto_sp2_M_contig14362_3031_1) or (Ecto_sp2_M_contig4874_11202_1 and Ecto_sp2_M_contig1357_2531_1) or (Ecto_sp2_M_contig7135_14145_1) or (Ecto_sp2_M_contig869_15672_1) or (Ecto_sp2_M_contig12847_2085_1 and Ecto_sp2_M_contig14362_3031_1 and Ecto_sp2_M_contig7135_14145_1) or (Ecto_sp2_M_contig12847_2085_1) or (Ecto_sp2_M_contig14362_3031_1) | -
S-adenosyl-L-methionine:tRNA (guanine26-N2)-dimethyltransferase | S-adenosyl-L-methionine + an N2-methylguanine26 in tRNA -> an N2dimethylguanine26 in tRNA + H+ + S-adenosyl-L-homocysteine | cytosol | - | (Ecto_sp2_M_contig4874_11202_1) or (Ecto_sp2_M_contig1357_2531_1) or (Ecto_sp2_M_contig4874_11202_1 and Ecto_sp2_M_contig1357_2531_1) or (Ecto_sp2_M_contig12847_2085_1 and Ecto_sp2_M_contig14362_3031_1) or (Ecto_sp2_M_contig7135_14145_1) or (Ecto_sp2_M_contig869_15672_1) or (Ecto_sp2_M_contig12847_2085_1 and Ecto_sp2_M_contig14362_3031_1 and Ecto_sp2_M_contig7135_14145_1) or (Ecto_sp2_M_contig1808_4789_1) or (Ecto_sp2_M_contig12847_2085_1) or (Ecto_sp2_M_contig14362_3031_1) | -
ABH8 | S-adenosyl-L-methionine + a carboxymethyluridine34 in tRNA -> a 5-(2-methoxy-2-oxoethyl)uridine34 in tRNA + S-adenosyl-L-homocysteine | cytosol | - | (Ecto_sp2_M_contig279_7633_1) or (Ecto_sp2_M_contig1617_3930_1) or (Ecto_sp2_M_contig8728_15709_1) | -
Gcd10p-Gcd14p | S-adenosyl-L-methionine + an adenine58 in tRNA -> S-adenosyl-L-homocysteine + an N1-methyladenine58 in tRNA + H+ | cytosol | - | (Ecto_sp2_M_contig4766_11039_1) or (Ecto_sp2_M_contig43_10368_1) or (Ecto_sp2_M_contig5998_12772_1) or (Ecto_sp2_M_contig1451_3108_1) | -
RXN-14517 | S-adenosyl-L-methionine + guanine37 in tRNAPhe -> an N1-methylguanine37 in tRNAPhe + S-adenosyl-L-homocysteine + H+ | cytosol | - | Ecto_sp2_M_contig2702_7459_1 | -

Genes: Ecto_sp2_M_contig25779_7167_1, Ecto_sp2_M_contig18090_4792_1, Ecto_sp2_M_contig5633_12288_1, Ecto_sp2_M_contig416_10167_1, Ecto_sp2_M_contig442_10551_1, Ecto_sp2_M_contig2581_7177_1, Ecto_sp2_M_contig4874_11202_1, Ecto_sp2_M_contig1357_2531_1, Ecto_sp2_M_contig1808_4789_1, Ecto_sp2_M_contig12847_2085_1, Ecto_sp2_M_contig14362_3031_1, Ecto_sp2_M_contig7135_14145_1, Ecto_sp2_M_contig869_15672_1, Ecto_sp2_M_contig279_7633_1, Ecto_sp2_M_contig1617_3930_1, Ecto_sp2_M_contig8728_15709_1, Ecto_sp2_M_contig4766_11039_1, Ecto_sp2_M_contig43_10368_1, Ecto_sp2_M_contig5998_12772_1, Ecto_sp2_M_contig1451_3108_1, Ecto_sp2_M_contig2702_7459_1